C_bolteae (behzadk/ParaGEM): Anaplerotic Reactions
Organism: an organism or community that the file does not name
5 reactions and 6 genes.
The model file names no subsystems; reactions are grouped by the subsystem or pathway that their identifiers have in BiGG, VMH, KEGG or MetaCyc, so a group may be only a fragment of its pathway.

1. Malic enzyme (NAD), EC 1.1.1.39
   L-Malate + NAD+ → CO2 + NADH + Pyruvate  (cytosol)
   Genes: EDP13720_1 or EDP18377_1

2. Malic enzyme (NADP), EC 1.1.1.40
   L-Malate + NADP+ → CO2 + NADPH + Pyruvate  (cytosol)
   Genes: EDP13720_1 or EDP18377_1

3. Inorganic diphosphatase, EC 3.6.1.1
   H2O + Diphosphate → H+ + 2 Phosphate  (cytosol)
   Genes: EDP17335_1 or EDP17974_1 or EDP18909_1

4. Inorganic triphosphatase, EC 3.6.1.25
   H2O + Inorganic triphosphate → H+ + Phosphate + Diphosphate  (cytosol)
   Genes: EDP17974_1

5. Phosphoenolpyruvate carboxykinase, EC 4.1.1.49
   ATP + Oxaloacetate → ADP + CO2 + Phosphoenolpyruvate  (cytosol)
   Genes: EDP19066_1